Valine, leucine and isoleucine biosynthesis - Prochlorococcus marinus MIT 9211
KEGG pathway pmj00290
Organism: Prochlorococcus marinus MIT 9211 (Prokaryotes > Bacteria > Cyanobacteriota > Prochlorococcus)
Projected from a reference pathway through KEGG orthologs, so not all of it need apply to this organism.
Class: Metabolism > Amino acid metabolism

Valine/isoleucine biosynthesis, pyruvate => valine / 2-oxobutanoate => isoleucine (module M00019, complete in this genome)
1. Pyruvate => (S)-2-Acetolactate. (S)-2-Acetolactate + CO2 <=> 2 Pyruvate (R00226, EC 2.2.1.6). Catalysed by acetolactate synthase I/II/III large subunit: ilvB (P9211_05291); acetolactate synthase I/III small subunit: ilvN (P9211_12301).
2. (S)-2-Acetolactate <=> 3-Hydroxy-3-methyl-2-oxobutanoic acid (R05071, EC 1.1.1.86). Catalysed by ketol-acid reductoisomerase: ilvC (P9211_13631).
3. 3-Hydroxy-3-methyl-2-oxobutanoic acid <=> (R)-2,3-Dihydroxy-3-methylbutanoate. (R)-2,3-Dihydroxy-3-methylbutanoate + NADP+ <=> 3-Hydroxy-3-methyl-2-oxobutanoic acid + NADPH + H+ (R04440, EC 1.1.1.86). Catalysed by ketol-acid reductoisomerase: ilvC.
- Alternative to steps 2-3: (S)-2-Acetolactate => (R)-2,3-Dihydroxy-3-methylbutanoate. (R)-2,3-Dihydroxy-3-methylbutanoate + NADP+ <=> (S)-2-Acetolactate + NADPH + H+ (R04439, EC 1.1.1.86). Catalysed by ketol-acid reductoisomerase: ilvC.
4. (R)-2,3-Dihydroxy-3-methylbutanoate => 3-Methyl-2-oxobutanoic acid. (R)-2,3-Dihydroxy-3-methylbutanoate <=> 3-Methyl-2-oxobutanoic acid + H2O (R04441, EC 4.2.1.9). Catalysed by dihydroxy-acid dehydratase: ilvD (P9211_09881).
5. 3-Methyl-2-oxobutanoic acid => L-Valine. L-Valine + 2-Oxoglutarate <=> 3-Methyl-2-oxobutanoic acid + L-Glutamate (R01214, EC 2.6.1.42). Catalysed by branched-chain amino acid aminotransferase: ilvE (P9211_08861), P9211_18261.
6. New starting compound: 2-Oxobutanoate => (S)-2-Aceto-2-hydroxybutanoate. Pyruvate + 2-Oxobutanoate <=> (S)-2-Aceto-2-hydroxybutanoate + CO2 (R08648, EC 2.2.1.6). Catalysed by acetolactate synthase I/II/III large subunit: ilvB; acetolactate synthase I/III small subunit: ilvN.
7. (S)-2-Aceto-2-hydroxybutanoate <=> (R)-3-Hydroxy-3-methyl-2-oxopentanoate (R05069, EC 1.1.1.86). Catalysed by ketol-acid reductoisomerase: ilvC.
8. (R)-3-Hydroxy-3-methyl-2-oxopentanoate <=> (R)-2,3-Dihydroxy-3-methylpentanoate. (R)-2,3-Dihydroxy-3-methylpentanoate + NADP+ <=> (R)-3-Hydroxy-3-methyl-2-oxopentanoate + NADPH + H+ (R05068, EC 1.1.1.86). Catalysed by ketol-acid reductoisomerase: ilvC.
9. (R)-2,3-Dihydroxy-3-methylpentanoate => (S)-3-Methyl-2-oxopentanoic acid. (R)-2,3-Dihydroxy-3-methylpentanoate <=> (S)-3-Methyl-2-oxopentanoic acid + H2O (R05070, EC 4.2.1.9). Catalysed by dihydroxy-acid dehydratase: ilvD.
10. (S)-3-Methyl-2-oxopentanoic acid => L-Isoleucine. L-Isoleucine + 2-Oxoglutarate <=> (S)-3-Methyl-2-oxopentanoic acid + L-Glutamate (R02199, EC 2.6.1.42). Catalysed by branched-chain amino acid aminotransferase: ilvE, P9211_18261.

Leucine biosynthesis, 2-oxoisovalerate => 2-oxoisocaproate (module M00432, complete in this genome)
1. 3-Methyl-2-oxobutanoic acid + Acetyl-CoA => alpha-Isopropylmalate. alpha-Isopropylmalate + CoA <=> Acetyl-CoA + 3-Methyl-2-oxobutanoic acid + H2O (R01213, EC 2.3.3.13). Catalysed by 2-isopropylmalate synthase: leuA (P9211_11241).
2. alpha-Isopropylmalate <=> (2R,3S)-3-Isopropylmalate. alpha-Isopropylmalate <=> 2-Isopropylmaleate + H2O (R03968, EC 4.2.1.33). Catalysed by 3-isopropylmalate/(R)-2-methylmalate dehydratase large subunit: leuC (P9211_02821); 3-isopropylmalate/(R)-2-methylmalate dehydratase small subunit: leuD (P9211_02811). Then: (2R,3S)-3-Isopropylmalate <=> 2-Isopropylmaleate + H2O (R04001, EC 4.2.1.33). Catalysed by 3-isopropylmalate/(R)-2-methylmalate dehydratase large subunit: leuC; 3-isopropylmalate/(R)-2-methylmalate dehydratase small subunit: leuD.
3. (2R,3S)-3-Isopropylmalate => 4-Methyl-2-oxopentanoate. (2R,3S)-3-Isopropylmalate + NAD+ <=> (2S)-2-Isopropyl-3-oxosuccinate + NADH + H+ (R04426, EC 1.1.1.85). Catalysed by 3-isopropylmalate dehydrogenase: leuB (P9211_09751). Then: 4-Methyl-2-oxopentanoate + CO2 <=> (2S)-2-Isopropyl-3-oxosuccinate (R01652). Non-enzymatic.

Isoleucine biosynthesis, pyruvate => 2-oxobutanoate (module M00535, partly present)
1. Pyruvate => (R)-2-Methylmalate. Reaction R07399. No gene is listed for this step.
2. (R)-2-Methylmalate => 2-Methylmaleate. (R)-2-Methylmalate <=> 2-Methylmaleate + H2O (R03896, EC 4.2.1.35). Catalysed by 3-isopropylmalate/(R)-2-methylmalate dehydratase large subunit: leuC; 3-isopropylmalate/(R)-2-methylmalate dehydratase small subunit: leuD.
3. 2-Methylmaleate => D-erythro-3-Methylmalate. 2-Methylmaleate + H2O <=> D-erythro-3-Methylmalate (R03898, EC 4.2.1.35). Catalysed by 3-isopropylmalate/(R)-2-methylmalate dehydratase large subunit: leuC; 3-isopropylmalate/(R)-2-methylmalate dehydratase small subunit: leuD.
4. D-erythro-3-Methylmalate => 2-Oxobutanoate. 2-Oxobutanoate + CO2 + NADH + H+ <=> D-erythro-3-Methylmalate + NAD+ (R00994, EC 1.1.1.85). Catalysed by 3-isopropylmalate dehydrogenase: leuB.

Further reactions
- L-Threonine => 2-Oxobutanoate. L-Threonine <=> 2-Oxobutanoate + Ammonia (R00996, EC 4.3.1.19). Catalysed by threonine dehydratase: ilvA (P9211_08511).
- L-Leucine <=> 4-Methyl-2-oxopentanoate. L-Leucine + 2-Oxoglutarate <=> 4-Methyl-2-oxopentanoate + L-Glutamate (R01090, EC 2.6.1.42). Catalysed by branched-chain amino acid aminotransferase: ilvE, P9211_18261.

Modules complete in this genome
- Valine/isoleucine biosynthesis, pyruvate => valine / 2-oxobutanoate => isoleucine (M00019)
- Isoleucine biosynthesis, threonine => 2-oxobutanoate => isoleucine (M00570)
- Leucine biosynthesis, 2-oxoisovalerate => 2-oxoisocaproate (M00432)
